Flavonoid, isoflavonoid, and polyphenol metabolism in Escherichia coli E22
Subsystem of AGORA2 Escherichia coli E22, a genome-scale metabolic model of Escherichia coli E22, version 2.01. It holds 23 reactions and 21 genes.

reaction | equation | compartment | EC | gene rule | PMID
S-Adenosyl-L-methionine:zymosterol C-methyltransferase | S-Adenosyl-L-methionine + zymosterol <=> S-Adenosyl-L-homocysteine + Fecosterol + proton | cytosol | - | WP_000816232.1 or ECE22_RS18190 | -
S-Adenosyl-L-methionine: Cycloartenol Methyltransferase | S-Adenosyl-L-methionine + Cycloartenol <=> 24-Methylenecycloartanol + S-Adenosyl-L-homocysteine + proton | cytosol | - | ECE22_RS18190 or WP_000816232.1 | -
S-Adenosyl-L-methionine:cytochrome-c-L-lysine N6-methyltransferase | Protein N6,N6-dimethyl-L-lysine + S-Adenosyl-L-methionine <=> Protein N6,N6,N6-trimethyl-L-lysine + S-Adenosyl-L-homocysteine | cytosol | - | ECE22_RS03545 | -
S-Adenosyl-L-methionine:calmodulin-L-lysine N6-methyltransferase | S-Adenosyl-L-methionine + Calmodulin L-lysine <=> S-Adenosyl-L-homocysteine + Calmodulin N6-methyl-L-lysine + proton | cytosol | - | ECE22_RS03545 | -
S-adenosyl-L-methionine:16-methoxy-2,3-dihydro-3-hydroxytabersonine N-methyltransferase | 16-Methoxy-2,3-dihydro-3-hydroxytabersonine + S-Adenosyl-L-methionine <=> S-Adenosyl-L-homocysteine + Deacetoxyvindoline + proton | cytosol | - | WP_000805455.1 or ECE22_RS08580 | -
S-Adenosyl-L-methionine:5,7,4-trihydroxyflavone 4-O-methyltransferase | S-Adenosyl-L-methionine + Apigenin <=> Acacetin + S-Adenosyl-L-homocysteine + proton | cytosol | - | WP_000098911.1 or ECE22_RS17610 | -
hydroxycinnamoyl-CoA:anthocyanidin 3,5-diglucoside 5-O-glucoside-6-O-hydroxycinnamoyltransferase | Caffeoyl-CoA + Pelargonidin 3,5-di-beta-D-glucoside <=> Coenzyme A + proton + Pelargonidin 3-glucoside 5-caffeoylglucoside | cytosol | - | ECE22_RS11700 | -
hydroxycinnamoyl-CoA:anthocyanidin 3,5-diglucoside 5-O-glucoside-6-O-hydroxycinnamoyltransferase | Caffeoyl-CoA + Delphinidin 3,5-diglucoside <=> Coenzyme A + Delphinidin 3-glucoside 5-caffoyl-glucoside + proton | cytosol | - | ECE22_RS11700 | -
hydroxycinnamoyl-CoA:anthocyanidin 3,5-diglucoside 5-O-glucoside-6-O-hydroxycinnamoyltransferase | 4-coumaroyl-CoA(4-) + Pelargonidin 3,5-di-beta-D-glucoside <=> Pelargonidin 3-O-beta-D-glucoside 5-O-(6-coumaroyl-beta-D-glucoside) + Coenzyme A | cytosol | - | ECE22_RS11700 | -
hydroxycinnamoyl-CoA:anthocyanidin 3,5-diglucoside 5-O-glucoside-6-O-hydroxycinnamoyltransferase | 4-coumaroyl-CoA(4-) + Delphinidin 3,5-diglucoside <=> Delphinidin 3-O-beta-D-glucoside 5-O-(6-coumaroyl-beta-D-glucoside) + Coenzyme A | cytosol | - | ECE22_RS11700 | -
hydroxycinnamoyl-CoA:anthocyanidin 3,5-diglucoside 5-O-glucoside-6-O-hydroxycinnamoyltransferase | Caffeoyl-CoA + Cyanin <=> Cyanidin 3-glucoside 5-caffeoylglucoside + Coenzyme A + proton | cytosol | - | ECE22_RS11700 | -
hydroxycinnamoyl-CoA:anthocyanidin 3,5-diglucoside 5-O-glucoside-6-O-hydroxycinnamoyltransferase | 4-coumaroyl-CoA(4-) + Cyanin <=> Cyanidin 3-O-beta-D-glucoside 5-O-(6-coumaroyl-beta-D-glucoside) + Coenzyme A | cytosol | - | ECE22_RS11700 | -
Kievitone-hydrate hydro-lyase | Kievitone hydrate <=> Water + Kievitone | cytosol | - | ECE22_RS04650 | -
4-Methylumbelliferyl-acetate acylhydrolase | 4-Methylumbelliferyl acetate + Water <=> Acetate + proton + Hymecromone | cytosol | - | WP_000801832.1 or ECE22_RS13405 | -
Malonyl-CoA:anthranilate N-malonyltransferase | anthranilate + Malonyl-CoA <=> Coenzyme A + N-Malonylanthranilate | cytosol | - | ECE22_RS08425 or WP_001186650.1 | -
(R)-mandelate:NAD+ 2-oxidoreductase | Nicotinamide adenine dinucleotide + (R)-Mandelate <=> Benzoylformate + proton + Nicotinamide adenine dinucleotide - reduced | cytosol | - | WP_001289165.1 or WP_000799956.1 or ECE22_RS00940 | -
quercetin:oxygen 2,3-oxidoreductase (decyclizing) | O2 + Quercetin <=> 2-Protocatechoylphloroglucinolcarboxylate + carbon monoxide | cytosol | - | WP_000639811.1 | -
(R)-(+)-Citronellal:NAD+ Oxidoreductase | Water + Nicotinamide adenine dinucleotide + (R)-(+)-Citronellal <=> Citronellate + 2 proton + Nicotinamide adenine dinucleotide - reduced | cytosol | - | WP_001289165.1 or WP_000799956.1 or ECE22_RS00940 | -
(S)-(-)-Citronellal:NAD+ Oxidoreductase | Water + Nicotinamide adenine dinucleotide + (S)-3,7-Dimethyloct-6-enal <=> Citronellate + 2 proton + Nicotinamide adenine dinucleotide - reduced | cytosol | - | WP_001289165.1 or WP_000799956.1 or ECE22_RS00940 | -
thiomorpholine-3-carboxylate:NADP+ 5,6-oxidoreductase | Nicotinamide adenine dinucleotide phosphate + Thiomorpholine 3-carboxylate <=> 3,4-Dehydrothiomorpholine-3-carboxylate + proton + Nicotinamide adenine dinucleotide phosphate - reduced | cytosol | - | ECE22_RS15815 or WP_001028095.1 | -
thiomorpholine-3-carboxylate:NAD+ 5,6-oxidoreductase | Nicotinamide adenine dinucleotide + Thiomorpholine 3-carboxylate <=> 3,4-Dehydrothiomorpholine-3-carboxylate + proton + Nicotinamide adenine dinucleotide - reduced | cytosol | - | WP_001028095.1 or ECE22_RS15815 | -
violaxanthin-neoxanthin isomerase (epoxide-opening) | Violaxanthin <=> Neoxanthin | cytosol | - | ECE22_RS20725 or ECE22_RS21210 | -
violaxanthin-neoxanthin isomerase (epoxide-opening) | 9-cis-Neoxanthin <=> 9-cis-Violaxanthin | cytosol | - | ECE22_RS20725 or ECE22_RS21210 | -